One subsystem of Path2Models BMID000000140561, a genome-scale metabolic model of Arcobacter nitrofigilis (strain ATCC 33309 / DSM 7299 / LMG 7604 / NCTC 12251 / CI): 4 reactions and 1 gene.
The model assigns no subsystems; reactions are grouped by the KEGG pathway of their KEGG reaction, so a group may be only a fragment of its pathway. Arrows are two-way because the pipeline did not curate directions.

- 1-alkyl-sn-glycero-3-phosphocholine + fatty acid anion <-> 2-acyl-1-alkyl-sn-glycero-3-phosphocholine + H2O in the intracellular. Plasmanylcholine 2-acylhydrolase (EC 3.1.1.4), encoded by Arnit_2161.
- 1-alkyl-sn-glycero-3-phosphocholine + acyl-CoA <-> CoA + 2-acyl-1-alkyl-sn-glycero-3-phosphocholine in the intracellular. Acyl-CoA:1-alkyl-sn-glycero-3-phosphocholine O-acyltransferase (EC 2.3.1.23, 2.3.1.63), encoded by Arnit_2161.
- 1-(alk-1-enyl)-sn-glycero-3-phosphoethanolamine + fatty acid anion <-> 1-(alk-1-enyl)-2-acyl-sn-glycero-3-phosphoethanolamine + H2O in the intracellular. Plasmenylethanolamine 2-acylhydrolase (EC 3.1.1.4), encoded by Arnit_2161.
- CoA + 1-(alk-1-enyl)-2-acyl-sn-glycero-3-phosphoethanolamine <-> acyl-CoA + 1-(alk-1-enyl)-sn-glycero-3-phosphoethanolamine in the intracellular. Acyl-CoA:1-alkenylglycerophosphoethanolamine O-acyltransferase (EC 2.3.1.121), encoded by Arnit_2161.

Subsystem: Ether lipid metabolism